Lactobacillus gasseri strain 4M13 (Tjmoutinho/Lactobacillus): Glutathione metabolism
Organism: Lactobacillus gasseri
3 reactions and 3 genes.
The model file names no subsystems; reactions are grouped by the subsystem or pathway that their identifiers have in BiGG, VMH, KEGG or MetaCyc, so a group may be only a fragment of its pathway.

reaction | equation | compartment | EC | gene rule | PMID
rxn00650_c: L-cysteinylglycine dipeptidase | H2O + Cys-Gly <-> Glycine + L-Cysteine | cytosol | 3.4.11.1, 3.4.11.2, 3.4.11.23 | 1596__SBML_DOT6SBML_DOT__peg_._306 or 1596__SBML_DOT6SBML_DOT__peg_._261 | -
rxn00350_c: glutathione gamma-glutamylaminopeptidase | L-Glutamate + Cys-Gly -> H2O + GSH | cytosol | 2.3.2.2, 3.4.19.13 | - | -
rxn06060_c: Thiosulfate:thiol sulfurtransferase | 2 GSH + H2S2O3 <-> H+ + Sulfite + Oxidized glutathione + H2S | cytosol | 2.8.1.3 | 1596__SBML_DOT6SBML_DOT__peg_._1623 | -